4 hydroxyphenylacetate catabolism in an organism or community that the file does not name
Subsystem of bin_15_operams (gzampieri/coco_paper), a genome-scale metabolic model of an organism or community that the file does not name. It holds 4 reactions and 1 gene.
The model file names no subsystems; reactions are grouped by the subsystem or pathway that their identifiers have in BiGG, VMH, KEGG or MetaCyc, so a group may be only a fragment of its pathway.

reaction | equation | compartment | EC | gene rule | PMID
DHPDO: 3 4 dihydroxyphenylacetate 2 3 dioxygenase | O2 + 3-4-Dihydroxyphenylacetate -> H+ + 2-Hydroxy-5-carboxymethylmuconate-Semialdehyde | cytosol | 1.13.11.15 | - | -
CMCMSAD: 4 carboxy 2 hydroxymuconate 6 semialdehyde dehydrogenase | H2O + NAD+ + 2-Hydroxy-5-carboxymethylmuconate-Semialdehyde -> 2 H+ + NADH + 5-Carboxymethyl-2-hydroxymuconate | cytosol | 1.2.1.60 | - | -
CMHMI: 5 carboxymethyl 2 hydroxymuconate delta isomerase | 5-Carboxymethyl-2-hydroxymuconate -> 5-Carboxy-2-oxohept-3-enedioate | cytosol | 5.3.3.10 | - | -
OPTCCL: 5 carboxy 2 oxohept 3 enedioate decarboxylation | H+ + 5-Carboxy-2-oxohept-3-enedioate -> CO2 + 2-Hydroxyhepta-2-4-dienedioate | cytosol | - | bin_15_operams__2_266 | -